One subsystem of EMBL GEMs Salmonella enterica subsp enterica serovar Typhi str CT18, a genome-scale metabolic model of Salmonella enterica subsp enterica serovar Typhi str CT18: 135 reactions and 62 genes.
The model file names no subsystems; reactions are grouped by the subsystem or pathway that their identifiers have in BiGG, VMH, KEGG or MetaCyc, so a group may be only a fragment of its pathway.

reaction | equation | compartment | EC | gene rule | PMID
3-oxoacyl-[acyl-carrier-protein] reductase (n-C4:0) | Acetoacetyl-ACP + H+ + NADPH ⇌ (3R)-3-Hydroxyacyl-[acyl-carrier protein] + NADP+ | cytosol | 1.1.1.100 | NP_455688.1 | -
3-hydroxyacyl-[acyl-carrier-protein] dehydratase (n-C4:0) | (3R)-3-Hydroxyacyl-[acyl-carrier protein] → But-2-enoyl-[acyl-carrier protein] + H2O | cytosol | 4.2.1.58 | NP_454834.1 or NP_455565.1 | -
Enoyl-[acyl-carrier-protein] reductase (NADH) (n-C4:0) | But-2-enoyl-[acyl-carrier protein] + H+ + NADH → Butyryl-ACP (n-C4:0ACP) + NAD+ | cytosol | 2.3.1.- | NP_455797.1 | -
3-oxoacyl-[acyl-carrier-protein] synthase (n-C6:0) | Butyryl-ACP (n-C4:0ACP) + H+ + Malonyl-[acyl-carrier protein] → 3-Oxohexanoyl-[acyl-carrier protein] + Acyl carrier protein + CO2 | cytosol | 2.3.1.86 | NP_455690.1 or NP_456920.1 | -
3-oxoacyl-[acyl-carrier-protein] reductase (n-C6:0) | 3-Oxohexanoyl-[acyl-carrier protein] + H+ + NADPH ⇌ (R)-3-Hydroxyhexanoyl-[acyl-carrier protein] + NADP+ | cytosol | 2.3.1.86 | NP_455688.1 | -
3-hydroxyacyl-[acyl-carrier-protein] dehydratase (n-C6:0) | (R)-3-Hydroxyhexanoyl-[acyl-carrier protein] → H2O + Trans-Hex-2-enoyl-[acyl-carrier protein] | cytosol | 4.2.1.59 | NP_454834.1 or NP_455565.1 | -
Enoyl-[acyl-carrier-protein] reductase (NADH) (n-C6:0) | H+ + NADH + Trans-Hex-2-enoyl-[acyl-carrier protein] → Hexanoyl-ACP (n-C6:0ACP) + NAD+ | cytosol | 2.3.1.- | NP_455797.1 | -
3-oxoacyl-[acyl-carrier-protein] synthase (n-C8:0) | H+ + Hexanoyl-ACP (n-C6:0ACP) + Malonyl-[acyl-carrier protein] → 3-Oxooctanoyl-[acyl-carrier protein] + Acyl carrier protein + CO2 | cytosol | 2.3.1.86 | NP_455690.1 or NP_456920.1 | -
3-oxoacyl-[acyl-carrier-protein] reductase (n-C8:0) | 3-Oxooctanoyl-[acyl-carrier protein] + H+ + NADPH ⇌ (R)-3-Hydroxyoctanoyl-[acyl-carrier protein] + NADP+ | cytosol | 2.3.1.86 | NP_455688.1 | -
3-hydroxyacyl-[acyl-carrier-protein] dehydratase (n-C8:0) | (R)-3-Hydroxyoctanoyl-[acyl-carrier protein] → H2O + Trans-Oct-2-enoyl-[acyl-carrier protein] | cytosol | 4.2.1.59 | NP_454834.1 or NP_455565.1 | -
Enoyl-[acyl-carrier-protein] reductase (NADH) (n-C8:0) | H+ + NADH + Trans-Oct-2-enoyl-[acyl-carrier protein] → NAD+ + Octanoyl-ACP (n-C8:0ACP) | cytosol | 2.3.1.- | NP_455797.1 | -
3-oxoacyl-[acyl-carrier-protein] synthase (n-C10:0) | H+ + Malonyl-[acyl-carrier protein] + Octanoyl-ACP (n-C8:0ACP) → 3-Oxodecanoyl-[acyl-carrier protein] + Acyl carrier protein + CO2 | cytosol | 2.3.1.86 | NP_455690.1 or NP_456920.1 | -
3-oxoacyl-[acyl-carrier-protein] reductase (n-C10:0) | 3-Oxodecanoyl-[acyl-carrier protein] + H+ + NADPH ⇌ (R)-3-Hydroxydecanoyl-[acyl-carrier protein] + NADP+ | cytosol | 2.3.1.86 | NP_455688.1 | -
3-hydroxyacyl-[acyl-carrier-protein] dehydratase (n-C10:0) | (R)-3-Hydroxydecanoyl-[acyl-carrier protein] → H2O + Trans-Dec-2-enoyl-[acyl-carrier protein] | cytosol | 4.2.1.59 | NP_454834.1 or NP_455565.1 | -
Enoyl-[acyl-carrier-protein] reductase (NADH) (n-C10:0) | H+ + NADH + Trans-Dec-2-enoyl-[acyl-carrier protein] → Decanoyl-ACP (n-C10:0ACP) + NAD+ | cytosol | 2.3.1.- | NP_455797.1 | -
3-oxoacyl-[acyl-carrier-protein] synthase (n-C12:0) | Decanoyl-ACP (n-C10:0ACP) + H+ + Malonyl-[acyl-carrier protein] → 3-Oxododecanoyl-[acyl-carrier protein] + Acyl carrier protein + CO2 | cytosol | 2.3.1.86 | NP_455690.1 or NP_456920.1 | -
3-oxoacyl-[acyl-carrier-protein] reductase (n-C12:0) | 3-Oxododecanoyl-[acyl-carrier protein] + H+ + NADPH ⇌ (R)-3-Hydroxydodecanoyl-[acyl-carrier protein] + NADP+ | cytosol | 2.3.1.86 | NP_455688.1 | -
3-hydroxyacyl-[acyl-carrier-protein] dehydratase (n-C12:0) | (R)-3-Hydroxydodecanoyl-[acyl-carrier protein] → H2O + Trans-Dodec-2-enoyl-[acyl-carrier protein] | cytosol | 4.2.1.59 | NP_454834.1 or NP_455565.1 | -
Enoyl-[acyl-carrier-protein] reductase (NADH) (n-C12:0) | H+ + NADH + Trans-Dodec-2-enoyl-[acyl-carrier protein] → Dodecanoyl-ACP (n-C12:0ACP) + NAD+ | cytosol | 2.3.1.- | NP_455797.1 | -
3-oxoacyl-[acyl-carrier-protein] synthase (n-C14:0) | Dodecanoyl-ACP (n-C12:0ACP) + H+ + Malonyl-[acyl-carrier protein] → 3-Oxotetradecanoyl-[acyl-carrier protein] + Acyl carrier protein + CO2 | cytosol | 2.3.1.86 | NP_455690.1 or NP_456920.1 | -
3-oxoacyl-[acyl-carrier-protein] reductase (n-C14:0) | 3-Oxotetradecanoyl-[acyl-carrier protein] + H+ + NADPH ⇌ (R)-3-Hydroxytetradecanoyl-[acyl-carrier protein] + NADP+ | cytosol | 2.3.1.86 | NP_455688.1 | -
3-hydroxyacyl-[acyl-carrier-protein] dehydratase (n-C14:0) | (R)-3-Hydroxytetradecanoyl-[acyl-carrier protein] → H2O + Trans-Tetradec-2-enoyl-[acyl-carrier protein] | cytosol | 4.2.1.59 | NP_454834.1 or NP_455565.1 | -
Enoyl-[acyl-carrier-protein] reductase (NADH) (n-C14:0) | H+ + NADH + Trans-Tetradec-2-enoyl-[acyl-carrier protein] → Myristoyl-ACP (n-C14:0ACP) + NAD+ | cytosol | 2.3.1.- | NP_455797.1 | -
3-oxoacyl-[acyl-carrier-protein] synthase (n-C16:0) | H+ + Malonyl-[acyl-carrier protein] + Myristoyl-ACP (n-C14:0ACP) → 3-Oxohexadecanoyl-[acyl-carrier protein] + Acyl carrier protein + CO2 | cytosol | 2.3.1.86 | NP_455690.1 or NP_456920.1 | -
3-oxoacyl-[acyl-carrier-protein] reductase (n-C16:0) | 3-Oxohexadecanoyl-[acyl-carrier protein] + H+ + NADPH ⇌ R-3-hydroxypalmitoyl-[acyl-carrier protein] + NADP+ | cytosol | 2.3.1.86 | NP_455688.1 | -
3-hydroxyacyl-[acyl-carrier-protein] dehydratase (n-C16:0) | R-3-hydroxypalmitoyl-[acyl-carrier protein] → H2O + Trans-Hexadec-2-enoyl-[acyl-carrier protein] | cytosol | 4.2.1.59 | NP_454834.1 or NP_455565.1 | -
Enoyl-[acyl-carrier-protein] reductase (NADH) (n-C16:0) | H+ + NADH + Trans-Hexadec-2-enoyl-[acyl-carrier protein] → NAD+ + Palmitoyl-ACP (n-C16:0ACP) | cytosol | 1.3.1.9 | NP_455797.1 | -
3-oxoacyl-[acyl-carrier-protein] synthase (n-C18:0) | H+ + Malonyl-[acyl-carrier protein] + Palmitoyl-ACP (n-C16:0ACP) → 3-Oxooctadecanoyl-[acyl-carrier protein] + Acyl carrier protein + CO2 | cytosol | 2.3.1.41 | NP_455690.1 or NP_456920.1 | -
3-oxoacyl-[acyl-carrier-protein] reductase (n-C18:0) | 3-Oxooctadecanoyl-[acyl-carrier protein] + H+ + NADPH ⇌ (R)-3-Hydroxyoctadecanoyl-[acyl-carrier protein] + NADP+ | cytosol | 1.1.1.100 | NP_455688.1 | -
3-hydroxyacyl-[acyl-carrier-protein] dehydratase (n-C18:0) | (R)-3-Hydroxyoctadecanoyl-[acyl-carrier protein] → H2O + Trans-octadec-2-enoyl-[acyl-carrier protein] | cytosol | 4.2.1.61 | NP_454834.1 or NP_455565.1 | -
Enoyl-[acyl-carrier-protein] reductase (NADH) (n-C18:0) | H+ + NADH + Trans-octadec-2-enoyl-[acyl-carrier protein] → NAD+ + Octadecanoyl-ACP (n-C18:0ACP) | cytosol | 1.3.1.9 | NP_455797.1 | -
Enoyl-[acyl-carrier-protein] reductase (NADPH) (n-C18:0) | H+ + NADPH + Trans-octadec-2-enoyl-[acyl-carrier protein] → NADP+ + Octadecanoyl-ACP (n-C18:0ACP) | cytosol | 1.3.1.10 | NP_455797.1 | -
Acyl-[acyl-carrier-protein] synthetase (n-C14:0) | Acyl carrier protein + ATP + Tetradecanoate (n-C14:0) → AMP + Myristoyl-ACP (n-C14:0ACP) + Diphosphate | cytosol | 6.2.1.20 | NP_457404.1 or (NP_455689.1 and NP_457404.1) | -
Fatty-acyl-ACP hydrolase | H2O + Myristoyl-ACP (n-C14:0ACP) → Acyl carrier protein + H+ + Tetradecanoate (n-C14:0) | cytosol | 3.1.2.14 | NP_454998.1 | -
Acyl-[acyl-carrier-protein] synthetase  (n-C14:1) | Acyl carrier protein + ATP + Tetradecenoate (n-C14:1) → AMP + Diphosphate + Cis-tetradec-7-enoyl-[acyl-carrier protein] (n-C14:1) | cytosol | 6.2.1.20 | NP_457404.1 or (NP_455689.1 and NP_457404.1) | -
3-oxoacyl-[acyl-carrier-protein] synthase (n-C16:1) | H+ + Malonyl-[acyl-carrier protein] + Cis-tetradec-7-enoyl-[acyl-carrier protein] (n-C14:1) → 3-oxo-cis-palm-9-eoyl-[acyl-carrier protein] + Acyl carrier protein + CO2 | cytosol | 2.3.1.41 | NP_456920.1 | -
3-oxoacyl-[acyl-carrier-protein] reductase (n-C16:1) | 3-oxo-cis-palm-9-eoyl-[acyl-carrier protein] + H+ + NADPH → (R)-3-hydroxy-cis-palm-9-eoyl-[acyl-carrier protein] + NADP+ | cytosol | 1.1.1.100 | NP_455688.1 | -
3-hydroxyacyl-[acyl-carrier-protein] dehydratase (n-C16:1) | (R)-3-hydroxy-cis-palm-9-eoyl-[acyl-carrier protein] → H2O + Trans-3-cis-9-palmitoleoyl-[acyl-carrier protein] | cytosol | 4.2.1.61 | NP_454834.1 or NP_455565.1 | -
Enoyl-[acyl-carrier-protein] reductase (NADH) (n-C16:1) | H+ + NADH + Trans-3-cis-9-palmitoleoyl-[acyl-carrier protein] → Cis-hexadec-9-enoyl-[acyl-carrier protein] (n-C16:1) + NAD+ | cytosol | 1.3.1.9 | NP_455797.1 | -
3-oxoacyl-[acyl-carrier-protein] synthase (n-C18:1) | H+ + Cis-hexadec-9-enoyl-[acyl-carrier protein] (n-C16:1) + Malonyl-[acyl-carrier protein] → 3-oxo-cis-vacc-11-enoyl-[acyl-carrier protein] + Acyl carrier protein + CO2 | cytosol | 2.3.1.179 | NP_455690.1 | -
3-oxoacyl-[acyl-carrier-protein] reductase (n-C18:1) | 3-oxo-cis-vacc-11-enoyl-[acyl-carrier protein] + H+ + NADPH → (R)-3-hydroxy-cis-vacc-11-enoyl-[acyl-carrier protein] + NADP+ | cytosol | 1.1.1.100 | NP_455688.1 | -
3-hydroxyacyl-[acyl-carrier-protein] dehydratase (n-C18:1) | (R)-3-hydroxy-cis-vacc-11-enoyl-[acyl-carrier protein] → H2O + Trans-3-cis-11-vacceoyl-[acyl-carrier protein] | cytosol | 4.2.1.61 | NP_454834.1 or NP_455565.1 | -
Enoyl-[acyl-carrier-protein] reductase (NADH) (n-C18:1) | H+ + NADH + Trans-3-cis-11-vacceoyl-[acyl-carrier protein] → NAD+ + Cis-octadec-11-enoyl-[acyl-carrier protein] (n-C18:1) | cytosol | 1.3.1.9 | NP_455797.1 | -
Enoyl-[acyl-carrier-protein] reductase (NADPH) (n-C18:1) | H+ + NADPH + Trans-3-cis-11-vacceoyl-[acyl-carrier protein] → NADP+ + Cis-octadec-11-enoyl-[acyl-carrier protein] (n-C18:1) | cytosol | 1.3.1.10 | NP_455797.1 | -
Acyl-[acyl-carrier-protein] synthetase  (n-C16:0) | Acyl carrier protein + ATP + Hexadecanoate (n-C16:0) → AMP + Palmitoyl-ACP (n-C16:0ACP) + Diphosphate | cytosol | 6.2.1.20 | NP_457404.1 or (NP_455689.1 and NP_457404.1) | -
Fatty-acyl-ACP hydrolase | H2O + Palmitoyl-ACP (n-C16:0ACP) → Acyl carrier protein + H+ + Hexadecanoate (n-C16:0) | cytosol | 3.1.2.14 | NP_454998.1 | -
Acyl-[acyl-carrier-protein] synthetase  (n-C16:1) | Acyl carrier protein + ATP + Hexadecenoate (n-C16:1) → AMP + Cis-hexadec-9-enoyl-[acyl-carrier protein] (n-C16:1) + Diphosphate | cytosol | - | NP_457404.1 or (NP_455689.1 and NP_457404.1) | -
Fatty-acyl-ACP hydrolase | H2O + Cis-hexadec-9-enoyl-[acyl-carrier protein] (n-C16:1) → Acyl carrier protein + H+ + Hexadecenoate (n-C16:1) | cytosol | 3.1.2.14 | NP_454998.1 | -
Acyl-[acyl-carrier-protein] synthetase  (n-C18:1) | Acyl carrier protein + ATP + Octadecenoate (n-C18:1) → AMP + Cis-octadec-11-enoyl-[acyl-carrier protein] (n-C18:1) + Diphosphate | cytosol | - | NP_457404.1 or (NP_455689.1 and NP_457404.1) | -
Acyl-[acyl-carrier-protein] synthetase  (n-C18:0) | Acyl carrier protein + ATP + Octadecanoate (n-C18:0) → AMP + Octadecanoyl-ACP (n-C18:0ACP) + Diphosphate | cytosol | 6.2.1.20 | NP_455689.1 and NP_457404.1 | -
Acyl-[acyl-carrier-protein] synthetase  (n-C12:0) | Acyl carrier protein + ATP + Dodecanoate (n-C12:0) → AMP + Dodecanoyl-ACP (n-C12:0ACP) + Diphosphate | cytosol | 6.2.1. | NP_455689.1 and NP_457404.1 | -
Fatty-acyl-ACP hydrolase | Dodecanoyl-ACP (n-C12:0ACP) + H2O → Acyl carrier protein + Dodecanoate (n-C12:0) + H+ | cytosol | 3.1.2.21 | NP_454998.1 | -
Acyl-[acyl-carrier-protein] synthetase  (n-C10:0) | Acyl carrier protein + ATP + Decanoate (n-C10:0) → AMP + Decanoyl-ACP (n-C10:0ACP) + Diphosphate | cytosol | 6.2.1.20 | NP_455689.1 and NP_457404.1 | -
Fatty-acyl-ACP hydrolase | Decanoyl-ACP (n-C10:0ACP) + H2O → Acyl carrier protein + Decanoate (n-C10:0) + H+ | cytosol | 3.1.2.21 | NP_454998.1 | -
Acyl-[acyl-carrier-protein] synthetase  (n-C8:0) | Acyl carrier protein + ATP + Octanoate (n-C8:0) → AMP + Octanoyl-ACP (n-C8:0ACP) + Diphosphate | cytosol | 6.2.1. | NP_455689.1 and NP_457404.1 | -
Fatty-acyl-ACP hydrolase | H2O + Octanoyl-ACP (n-C8:0ACP) → Acyl carrier protein + H+ + Octanoate (n-C8:0) | cytosol | 3.1.2.21 | NP_454998.1 | -
Enoyl-[acyl-carrier-protein] reductase (NADPH) (n-C16:1) | H+ + NADPH + Trans-3-cis-9-palmitoleoyl-[acyl-carrier protein] → Cis-hexadec-9-enoyl-[acyl-carrier protein] (n-C16:1) + NADP+ | cytosol | 1.3.1.10 | NP_455797.1 | -
Fatty-acyl-ACP hydrolase | H2O + Cis-tetradec-7-enoyl-[acyl-carrier protein] (n-C14:1) → Acyl carrier protein + H+ + Tetradecenoate (n-C14:1) | cytosol | 3.1.2.14 | NP_454998.1 | -
Enoyl-[acyl-carrier-protein] reductase (NADPH) (n-C16:0) | H+ + NADPH + Trans-Hexadec-2-enoyl-[acyl-carrier protein] → NADP+ + Palmitoyl-ACP (n-C16:0ACP) | cytosol | 1.3.1.10 | NP_455797.1 | -
Enoyl-[acyl-carrier-protein] reductase (NADPH) (n-C14:0) | H+ + NADPH + Trans-Tetradec-2-enoyl-[acyl-carrier protein] → Myristoyl-ACP (n-C14:0ACP) + NADP+ | cytosol | 2.3.1.86 | NP_455797.1 | -
Enoyl-[acyl-carrier-protein] reductase (NADPH) (n-C12:0) | H+ + NADPH + Trans-Dodec-2-enoyl-[acyl-carrier protein] → Dodecanoyl-ACP (n-C12:0ACP) + NADP+ | cytosol | 2.3.1.86 | NP_455797.1 | -
Enoyl-[acyl-carrier-protein] reductase (NADPH) (n-C10:0) | H+ + NADPH + Trans-Dec-2-enoyl-[acyl-carrier protein] → Decanoyl-ACP (n-C10:0ACP) + NADP+ | cytosol | 2.3.1.86 | NP_455797.1 | -
Trans-2-decenoyl-ACP isomerase | Trans-Dec-2-enoyl-[acyl-carrier protein] ⇌ Cis-dec-3-enoyl-[acyl-carrier protein] (n-C10:1) | cytosol | - | NP_455565.1 | -
3-oxoacyl-[acyl-carrier-protein] synthase (n-C12:1) | Cis-dec-3-enoyl-[acyl-carrier protein] (n-C10:1) + H+ + Malonyl-[acyl-carrier protein] → 3-oxo-cis-dodec-5-enoyl-[acyl-carrier protein] + Acyl carrier protein + CO2 | cytosol | 2.3.1.41 | NP_456920.1 | -
3-oxoacyl-[acyl-carrier-protein] reductase (n-C12:1) | 3-oxo-cis-dodec-5-enoyl-[acyl-carrier protein] + H+ + NADPH → (R)-3-hydroxy-cis-dodec-5-enoyl-[acyl-carrier protein] + NADP+ | cytosol | 1.1.1.100 | NP_455688.1 | -
3-hydroxyacyl-[acyl-carrier-protein] dehydratase (n-C12:1) | (R)-3-hydroxy-cis-dodec-5-enoyl-[acyl-carrier protein] → H2O + Trans-3-cis-5-dodecenoyl-[acyl-carrier protein] | cytosol | 4.2.1.61 | NP_454834.1 or NP_455565.1 | -
Enoyl-[acyl-carrier-protein] reductase (NADH) (n-C12:1) | H+ + NADH + Trans-3-cis-5-dodecenoyl-[acyl-carrier protein] → Cis-dodec-5-enoyl-[acyl-carrier protein] (n-C12:1) + NAD+ | cytosol | 1.3.1.9 | NP_455797.1 | -
3-oxoacyl-[acyl-carrier-protein] synthase (n-C14:1) | Cis-dodec-5-enoyl-[acyl-carrier protein] (n-C12:1) + H+ + Malonyl-[acyl-carrier protein] → 3-oxo-cis-myristol-7-eoyl-[acyl-carrier protein] + Acyl carrier protein + CO2 | cytosol | 2.3.1.41 | NP_456920.1 | -
3-oxoacyl-[acyl-carrier-protein] reductase (n-C14:1) | 3-oxo-cis-myristol-7-eoyl-[acyl-carrier protein] + H+ + NADPH → (R)-3-hydroxy-cis-myristol-7-eoyl-[acyl-carrier protein] + NADP+ | cytosol | 1.1.1.100 | NP_455688.1 | -
3-hydroxyacyl-[acyl-carrier-protein] dehydratase (n-C14:1) | (R)-3-hydroxy-cis-myristol-7-eoyl-[acyl-carrier protein] → H2O + Trans-3-cis-7-myristoleoyl-[acyl-carrier protein] | cytosol | 4.2.1.61 | NP_454834.1 or NP_455565.1 | -
Enoyl-[acyl-carrier-protein] reductase (NADH) (n-C14:1) | H+ + NADH + Trans-3-cis-7-myristoleoyl-[acyl-carrier protein] → NAD+ + Cis-tetradec-7-enoyl-[acyl-carrier protein] (n-C14:1) | cytosol | 1.3.1.9 | NP_455797.1 | -
Enoyl-[acyl-carrier-protein] reductase (NADPH) (n-C14:1) | H+ + NADPH + Trans-3-cis-7-myristoleoyl-[acyl-carrier protein] → NADP+ + Cis-tetradec-7-enoyl-[acyl-carrier protein] (n-C14:1) | cytosol | 1.3.1.10 | NP_455797.1 | -
Enoyl-[acyl-carrier-protein] reductase (NADPH) (n-C12:1) | H+ + NADPH + Trans-3-cis-5-dodecenoyl-[acyl-carrier protein] → Cis-dodec-5-enoyl-[acyl-carrier protein] (n-C12:1) + NADP+ | cytosol | 1.3.1.10 | NP_455797.1 | -
Enoyl-[acyl-carrier-protein] reductase (NADPH) (n-C8:0) | H+ + NADPH + Trans-Oct-2-enoyl-[acyl-carrier protein] → NADP+ + Octanoyl-ACP (n-C8:0ACP) | cytosol | 2.3.1.86 | NP_455797.1 | -
Enoyl-[acyl-carrier-protein] reductase (NADPH) (n-C6:0) | H+ + NADPH + Trans-Hex-2-enoyl-[acyl-carrier protein] → Hexanoyl-ACP (n-C6:0ACP) + NADP+ | cytosol | 2.3.1.86 | NP_455797.1 | -
Enoyl-[acyl-carrier-protein] reductase (NADPH) (n-C4:0) | But-2-enoyl-[acyl-carrier protein] + H+ + NADPH → Butyryl-ACP (n-C4:0ACP) + NADP+ | cytosol | 2.3.1.86 | NP_455797.1 | -
D-alanine-D-alanine ligase (reversible) | 2 D-Alanine + ATP ⇌ ADP + D-Alanyl-D-alanine + H+ + Phosphate | cytosol | 6.3.2.4 | NP_454742.1 or NP_454975.1 | -
UDP-N-acetylmuramoyl-L-alanyl-D-glutamyl-meso-2,6-diaminopimeloyl-D-alanyl-D-alanine synthetase | D-Alanyl-D-alanine + ATP + UDP-N-acetylmuramoyl-L-alanyl-D-gamma-glutamyl-meso-2,6-diaminopimelate → ADP + H+ + Phosphate + UDP-N-acetylmuramoyl-L-alanyl-D-glutamyl-meso-2,6-diaminopimeloyl-D-alanyl-D-alanine | cytosol | 6.3.2.10 | NP_454736.1 | -
Phospho-N-acetylmuramoyl-pentapeptide-transferase (meso-2,6-diaminopimelate) | Undecaprenyl phosphate + UDP-N-acetylmuramoyl-L-alanyl-D-glutamyl-meso-2,6-diaminopimeloyl-D-alanyl-D-alanine → Undecaprenyl-diphospho-N-acetylmuramoyl-L-alanyl-D-glutamyl-meso-2,6-diaminopimeloyl-D-alanyl-D-alanine + UMP | cytosol | 2.7.8.13 | NP_454737.1 | -
UDP-N-acetylglucosamine-N-acetylmuramyl-(pentapeptide)pyrophosphoryl-undecaprenol N-acetylglucosamine transferase | UDP-N-acetyl-D-glucosamine + Undecaprenyl-diphospho-N-acetylmuramoyl-L-alanyl-D-glutamyl-meso-2,6-diaminopimeloyl-D-alanyl-D-alanine → H+ + Undecaprenyl-diphospho-N-acetylmuramoyl-(N-acetylglucosamine)-L-ala-D-glu-meso-2,6-diaminopimeloyl-D-ala-D-ala + UDP | cytosol | 2.4.1.227 | NP_454740.1 | -
Ethanolamine ammonia-lyase | Ethanolamine → Acetaldehyde + Ammonium | cytosol | 4.3.1.7 | (NP_456992.1 and NP_456993.1) or (NP_456992.1 and NP_456996.1) | -
Fatty-acid-CoA ligase (decanoate transport via vectoral Co-A coupling) | ATP [cytosol] + CoA [cytosol] + Decanoate (n-C10:0) [periplasm] + H+ [periplasm] → AMP [cytosol] + Decanoyl-CoA (n-C10:0CoA) [cytosol] + H+ [cytosol] + Diphosphate [cytosol] | several | - | NP_456325.1 | -
Fatty-acid-CoA thioesterase (decanoate) | Decanoyl-CoA (n-C10:0CoA) + H2O → CoA + Decanoate (n-C10:0) + H+ | cytosol | 3.1.2.2 | NP_455062.1 | -
Fatty-acid-CoA ligase (dodecanoate transport via vectoral Co-A coupling) | ATP [cytosol] + CoA [cytosol] + Dodecanoate (n-C12:0) [periplasm] + H+ [periplasm] → AMP [cytosol] + Dodecanoyl-CoA (n-C12:0CoA) [cytosol] + H+ [cytosol] + Diphosphate [cytosol] | several | - | NP_456325.1 | -
Fatty-acid-CoA thioesterase (dodecanoate) | Dodecanoyl-CoA (n-C12:0CoA) + H2O → CoA + Dodecanoate (n-C12:0) + H+ | cytosol | 3.1.2.2 | NP_455062.1 | -
Fatty-acid-CoA ligase (tetradecanoate transport via vectoral Co-A coupling) | ATP [cytosol] + CoA [cytosol] + H+ [periplasm] + Tetradecanoate (n-C14:0) [periplasm] → AMP [cytosol] + H+ [cytosol] + Diphosphate [cytosol] + Tetradecanoyl-CoA (n-C14:0CoA) [cytosol] | several | - | NP_456325.1 | -
Fatty-acid-CoA thioesterase (tetradecanoate) | H2O + Tetradecanoyl-CoA (n-C14:0CoA) → CoA + H+ + Tetradecanoate (n-C14:0) | cytosol | 3.1.2.2 | NP_455062.1 or NP_455762.1 | -
Fatty-acid-CoA ligase (tetradecenoate transport via vectoral Co-A coupling) | ATP [cytosol] + CoA [cytosol] + H+ [periplasm] + Tetradecenoate (n-C14:1) [periplasm] → AMP [cytosol] + H+ [cytosol] + Diphosphate [cytosol] + Tetradecenoyl-CoA (n-C14:1CoA) [cytosol] | several | - | NP_456325.1 | -
Fatty-acid-CoA thioesterase (tetradecenoate) | H2O + Tetradecenoyl-CoA (n-C14:1CoA) → CoA + H+ + Tetradecenoate (n-C14:1) | cytosol | - | NP_455062.1 | -
Fatty-acid-CoA ligase (hexadecanoate transport via vectoral Co-A coupling) | ATP [cytosol] + CoA [cytosol] + H+ [periplasm] + Hexadecanoate (n-C16:0) [periplasm] → AMP [cytosol] + H+ [cytosol] + Palmitoyl-CoA (n-C16:0CoA) [cytosol] + Diphosphate [cytosol] | several | - | NP_456325.1 | -
Fatty-acid-CoA thioesterase (hexadecanoate) | H2O + Palmitoyl-CoA (n-C16:0CoA) → CoA + H+ + Hexadecanoate (n-C16:0) | cytosol | 3.1.2.22 | NP_455062.1 or NP_455762.1 | -
Fatty-acid-CoA ligase (hexadecenoate transport via vectoral Co-A coupling) | ATP [cytosol] + CoA [cytosol] + H+ [periplasm] + Hexadecenoate (n-C16:1) [periplasm] → AMP [cytosol] + H+ [cytosol] + Hexadecenoyl-CoA (n-C16:1CoA) [cytosol] + Diphosphate [cytosol] | several | - | NP_456325.1 | -
Fatty-acid-CoA thioesterase (hexadecenoate) | H2O + Hexadecenoyl-CoA (n-C16:1CoA) → CoA + H+ + Hexadecenoate (n-C16:1) | cytosol | - | NP_455062.1 or NP_455762.1 | -
Fatty-acid-CoA ligase (octadecanoate transport via vectoral Co-A coupling) | ATP [cytosol] + CoA [cytosol] + H+ [periplasm] + Octadecanoate (n-C18:0) [periplasm] → AMP [cytosol] + H+ [cytosol] + Diphosphate [cytosol] + Stearoyl-CoA (n-C18:0CoA) [cytosol] | several | - | NP_456325.1 | -
Fatty-acid-CoA thioesterase (octadecanoate) | H2O + Stearoyl-CoA (n-C18:0CoA) → CoA + H+ + Octadecanoate (n-C18:0) | cytosol | 3.1.2.2 | NP_455062.1 | -
Fatty-acid-CoA ligase (octadecenoate transport via vectoral Co-A coupling) | ATP [cytosol] + CoA [cytosol] + H+ [periplasm] + Octadecenoate (n-C18:1) [periplasm] → AMP [cytosol] + H+ [cytosol] + Octadecenoyl-CoA (n-C18:1CoA) [cytosol] + Diphosphate [cytosol] | several | - | NP_456325.1 | -
Fatty-acid-CoA thioesterase (octadecenoate) | H2O + Octadecenoyl-CoA (n-C18:1CoA) → CoA + H+ + Octadecenoate (n-C18:1) | cytosol | - | NP_455062.1 | -
Fatty-acid-CoA ligase (hexanoate transport via vectoral Co-A coupling) | ATP [cytosol] + CoA [cytosol] + H+ [periplasm] + Hexanoate (n-C6:0) [periplasm] → AMP [cytosol] + H+ [cytosol] + Hexanoyl-CoA (n-C6:0CoA) [cytosol] + Diphosphate [cytosol] | several | - | NP_456325.1 | -
Fatty-acid-CoA thioesterase (hexanoate) | H2O + Hexanoyl-CoA (n-C6:0CoA) → CoA + H+ + Hexanoate (n-C6:0) | cytosol | - | NP_455062.1 | -
Fatty-acid-CoA ligase (octanoate transport via vectoral Co-A coupling) | ATP [cytosol] + CoA [cytosol] + H+ [periplasm] + Octanoate (n-C8:0) [periplasm] → AMP [cytosol] + H+ [cytosol] + Octanoyl-CoA (n-C8:0CoA) [cytosol] + Diphosphate [cytosol] | several | - | NP_456325.1 | -
Fatty-acid-CoA thioesterase (octanoate) | H2O + Octanoyl-CoA (n-C8:0CoA) → CoA + H+ + Octanoate (n-C8:0) | cytosol | - | NP_455062.1 | -
Glucosamine-1-phosphate N-acetyltransferase | Acetyl-CoA + D-Glucosamine 1-phosphate → N-Acetyl-D-glucosamine 1-phosphate + CoA + H+ | cytosol | 2.3.1.157 | NP_458081.1 | -
UDP-N-acetylglucosamine diphosphorylase | N-Acetyl-D-glucosamine 1-phosphate + H+ + UTP → Diphosphate + UDP-N-acetyl-D-glucosamine | cytosol | 2.7.7.23 | NP_458081.1 | -
UDP-N-acetylglucosamine:undecaprenylphosphate N-acetylglucosamine -1-phosphate transferase | UDP-N-acetyl-D-glucosamine + Undecaprenyl phosphate → UMP + Undecaprenyl diphospho N-acetyl-glucosamine | cytosol | - | NP_457829.1 | -
UDP-N-acetyl-D-mannosaminuronic acid transferase | UDP-N-acetyl-D-mannosaminouronate + Undecaprenyl diphospho N-acetyl-glucosamine → H+ + UDP + Undecaprenyl-diphospho-N-acetylglucosamine-N-acetylmannosaminuronate | cytosol | 2.4.1.180 | NP_457818.1 | -
DTDP-N-4-acetamido-4,6-dideoxy-D-galactose transferase | DTDP-4-acetamido-4,6-dideoxy-D-galactose + Undecaprenyl-diphospho-N-acetylglucosamine-N-acetylmannosaminuronate → DTDP + H+ + Undecaprenyl-diphospho N-acetylglucosamine-N-acetylmannosaminuronate-N-acetamido-4,6-dideoxy-D-galactose | cytosol | 2.4.1.325 | NP_457819.1 or NP_457820.1 | -
UDP-N-acetylglucosamine 2-epimerase | UDP-N-acetyl-D-glucosamine ⇌ UDP-N-acetyl-D-mannosamine | cytosol | 5.1.3.14 | NP_457827.1 | -
UDP-N-acetyl-D-mannosamine oxidoreductase | H2O + 2 NAD+ + UDP-N-acetyl-D-mannosamine → 3 H+ + 2 NADH + UDP-N-acetyl-D-mannosaminouronate | cytosol | 1.1.1.336 | NP_457826.1 or NP_458740.1 | -
UDP-N-acetylglucosamine 1-carboxyvinyltransferase | Phosphoenolpyruvate + UDP-N-acetyl-D-glucosamine → Phosphate + UDP-N-acetyl-3-O-(1-carboxyvinyl)-D-glucosamine | cytosol | 2.5.1.7 | NP_457686.1 | -
UDP-N-acetylenolpyruvoylglucosamine reductase | H+ + NADPH + UDP-N-acetyl-3-O-(1-carboxyvinyl)-D-glucosamine → NADP+ + UDP-N-acetylmuramate | cytosol | 1.3.1.98 | NP_457928.1 | -
UDP-N-acetylmuramoyl-L-alanine synthetase | L-Alanine + ATP + UDP-N-acetylmuramate → ADP + H+ + Phosphate + UDP-N-acetylmuramoyl-L-alanine | cytosol | 6.3.2.8 | NP_454741.1 | -
UDP-N-acetylmuramoyl-L-alanyl-D-glutamate synthetase | ATP + D-Glutamate + UDP-N-acetylmuramoyl-L-alanine → ADP + H+ + Phosphate + UDP-N-acetylmuramoyl-L-alanyl-D-glutamate | cytosol | 6.3.2.9 | NP_454738.1 | -
UDP-N-acetylmuramoyl-L-alanyl-D-glutamyl-meso-2,6-diaminopimelate synthetase | Meso-2,6-Diaminoheptanedioate + ATP + UDP-N-acetylmuramoyl-L-alanyl-D-glutamate → ADP + H+ + Phosphate + UDP-N-acetylmuramoyl-L-alanyl-D-gamma-glutamyl-meso-2,6-diaminopimelate | cytosol | 6.3.2.13 | NP_454735.1 | -
Glucose-1-phosphate thymidylyltransferase | DTTP + D-Glucose 1-phosphate + H+ → DTDPglucose + Diphosphate | cytosol | 2.7.7.24 | NP_456644.1 or NP_457824.1 | -
DTDPglucose 4,6-dehydratase | DTDPglucose → DTDP-4-dehydro-6-deoxy-D-glucose + H2O | cytosol | 4.2.1.46 | NP_456637.1 or NP_456638.1 or NP_456646.1 or NP_457825.1 or NP_458732.1 | -
DTDP-4-amino-4,6-dideoxy-D-glucose transaminase | DTDP-4-dehydro-6-deoxy-D-glucose + L-Glutamate → 2-Oxoglutarate + DTDP-4-amino-4,6-dideoxy-D-galactose | cytosol | 2.6.1.59 | NP_457822.1 | -
DTDP-4-amino-4,6-dideoxy-D-glucose acetyltransferase | Acetyl-CoA + DTDP-4-amino-4,6-dideoxy-D-galactose → CoA + DTDP-4-acetamido-4,6-dideoxy-D-galactose + H+ | cytosol | 2.3.1.210 | NP_457823.1 | -
DTDP-4-dehydrorhamnose 3,5-epimerase | DTDP-4-dehydro-6-deoxy-D-glucose → DTDP-4-dehydro-6-deoxy-L-mannose | cytosol | 5.1.3.13 | NP_456643.1 | -
DTDP-4-dehydrorhamnose reductase | DTDP-4-dehydro-6-deoxy-L-mannose + H+ + NADPH → DTDP-L-rhamnose + NADP+ | cytosol | 1.1.1.133 | NP_456645.1 | -
UTP-glucose-1-phosphate uridylyltransferase (irreversible) | D-Glucose 1-phosphate + H+ + UTP → Diphosphate + UDPglucose | cytosol | 2.7.7.9 | NP_455748.1 or NP_456647.1 | -
UDPglucose 6-dehydrogenase | H2O + 2 NAD+ + UDPglucose → 3 H+ + 2 NADH + UDP-D-glucuronate | cytosol | 1.1.1.22 | NP_456628.1 | -
Glutamine-fructose-6-phosphate transaminase | D-Fructose 6-phosphate + L-Glutamine → D-Glucosamine 6-phosphate + L-Glutamate | cytosol | 2.6.1.16 | NP_458082.1 | -
Phosphoglucosamine mutase | D-Glucosamine 1-phosphate ⇌ D-Glucosamine 6-phosphate | cytosol | 5.4.2.10 | NP_456631.1 or NP_457673.1 | -
Glutamate racemase | D-Glutamate ⇌ L-Glutamate | cytosol | 5.1.1.3 | NP_457929.3 | -
Myo-inositol 1-phosphatase | H2O + 1D-myo-Inositol 1-phosphate → Myo-Inositol + Phosphate | cytosol | 3.1.3.25 | NP_457077.1 | -
Phospholipase A (phosphatidylglycerol) | H2O + 0.02 Phosphatidylglycerol (Ecoli) → H+ + 0.36 Hexadecanoate (n-C16:0) + 0.07 Hexadecenoate (n-C16:1) + 0.5 Octadecenoate (n-C18:1) + 0.02 Tetradecanoate (n-C14:0) + 0.05 Tetradecenoate (n-C14:1) + 0.02 Acyl-glycerophosphoglycerol (E.coli) | cytosol | - | NP_457794.1 | -
Lysophospholipase L (acyl-glycerophosphoglycerol) | H2O + 0.02 Acyl-glycerophosphoglycerol (E.coli) → Glycerophosphoglycerol + H+ + 0.36 Hexadecanoate (n-C16:0) + 0.07 Hexadecenoate (n-C16:1) + 0.5 Octadecenoate (n-C18:1) + 0.02 Tetradecanoate (n-C14:0) + 0.05 Tetradecenoate (n-C14:1) | cytosol | - | NP_457790.1 | -
Phosphlipase A (phosphatidylethanolamine) | H2O + 0.02 Phosphatidylethanolamine (ecoli) → H+ + 0.36 Hexadecanoate (n-C16:0) + 0.07 Hexadecenoate (n-C16:1) + 0.5 Octadecenoate (n-C18:1) + 0.02 Tetradecanoate (n-C14:0) + 0.05 Tetradecenoate (n-C14:1) + 0.02 Acyl-glycerophosphoethanolamine (E.coli) | cytosol | - | NP_457794.1 | -
Lysophospholipase L (acyl-glycerophosphoethanolamine) | H2O + 0.02 Acyl-glycerophosphoethanolamine (E.coli) → Sn-Glycero-3-phosphoethanolamine + H+ + 0.36 Hexadecanoate (n-C16:0) + 0.07 Hexadecenoate (n-C16:1) + 0.5 Octadecenoate (n-C18:1) + 0.02 Tetradecanoate (n-C14:0) + 0.05 Tetradecenoate (n-C14:1) | cytosol | - | NP_457790.1 | -
Undecaprenyl-diphosphatase | H2O + Undecaprenyl diphosphate → H+ + Phosphate + Undecaprenyl phosphate | cytosol | - | NP_455392.1 or NP_455787.1 or NP_457596.1 | -
Undecaprenyl phosphate 4-amino-4-deoxy L-arabinose synthase | Undecaprenyl phosphate + Uridine 5''-diphospho-{beta}-4-deoxy-4-amino-L-arabinose → Undecaprenyl phosphate-4-amino-4-deoxy-L-arabinose + UDP | cytosol | - | NP_456841.1 | -
Undecaprenyl-diphosphatase (periplasm) | H2O + Undecaprenyl diphosphate → H+ + Phosphate + Undecaprenyl phosphate | periplasm | - | NP_455392.1 or NP_455787.1 or NP_457596.1 | -
GDP-mannose mannosyl hydrolase | GDP-D-mannose + H2O → GDP + H+ + D-Mannose | cytosol | - | NP_456655.1 | -
GDP-mannose phyrophosphatase | GDP-D-mannose + H2O → GMP + 2 H+ + D-Mannose 1-phosphate | cytosol | 3.6.1.21 | NP_457011.1 | -
Mannose-1-phosphate guanylyltransferase (GDP) | GDP + H+ + D-Mannose 1-phosphate → GDP-D-mannose + Phosphate | cytosol | 2.7.7.22 | NP_456632.1 or NP_456653.1 | -

Subsystem: Cell Envelope Biosynthesis